# Cardiolipin Biosynthesis CL(18:1(9Z)/18:1(9Z)/18:2(9Z,12Z)/18:1(9Z)) (SMP0079249, PW080265)

Organism: Bos taurus
Category: Metabolic

## Summary
Cardiolipin (CL) is an important component of the inner mitochondrial membrane where it constitutes about 20% of the total lipid composition. It is essential for the optimal function of numerous enzymes that are involved in mitochondrial energy metabolism. (Wikipedia) Cardiolipin biosynthesis occurs mainly in the mitochondria, but there also exists an alternative synthesis route for CDP-diacylglycerol that takes place in the endoplasmic reticulum. This second route may supplement this pathway. All membrane-localized enzymes are coloured dark green in the image. First, dihydroxyacetone phosphate (or glycerone phosphate) from glycolysis is used by the cytosolic enzyme glycerol-3-phosphate dehydrogenase [NAD(+)] to synthesize sn-glycerol 3-phosphate. Second, the mitochondrial outer membrane enzyme glycerol-3-phosphate acyltransferase esterifies an acyl-group to the sn-1 position of sn-glycerol 3-phosphate to form 1-acyl-sn-glycerol 3-phosphate (lysophosphatidic acid or LPA). Third, the enzyme 1-acyl-sn-glycerol-3-phosphate acyltransferase converts LPA into phosphatidic acid (PA or 1,2-diacyl-sn-glycerol 3-phosphate) by esterifying an acyl-group to the sn-2 position of the glycerol backbone. PA is then transferred to the inner mitochondrial membrane to continue cardiolipin synthesis. Fourth, magnesium-dependent phosphatidate cytidylyltransferase catalyzes the conversion of PA into CDP-diacylglycerol. Fifth, CDP-diacylglycerol--glycerol-3-phosphate 3-phosphatidyltransferase synthesizes phosphatidylglycerophosphate (PGP). Sixth, phosphatidylglycerophosphatase and protein-tyrosine phosphatase dephosphorylates PGP to form phosphatidylglycerol (PG). Last, cardiolipin synthase catalyzes the synthesis of cardiolipin by transferring a phosphatidyl group from a second CDP-diacylglycerol to PG. It requires a divalent metal cation cofactor.

## Reactions
1. NADH + Dihydroxyacetone phosphate + Hydrogen Ion => NAD + Glycerol 3-phosphate; enzyme: Glycerol-3-phosphate dehydrogenase [NAD(+)], cytoplasmic (GPD1)
2. Oleoyl-CoA + Glycerol 3-phosphate => Coenzyme A + LPA(18:1(9Z)/0:0); enzyme: Dihydroxyacetone phosphate acyltransferase (GNPAT)
3. LPA(18:1(9Z)/0:0) + Oleoyl-CoA => Coenzyme A + PA(18:1(9Z)/18:1(9Z)); enzyme: 1-acyl-sn-glycerol-3-phosphate acyltransferase delta (AGPAT4)
4. Transport: PA(18:1(9Z)/18:1(9Z)) [Mitochondrial Outer Membrane] => PA(18:1(9Z)/18:1(9Z)) [Mitochondrial Inner Membrane]
5. Cytidine triphosphate + PA(18:1(9Z)/18:1(9Z)) => CDP-DG(18:1(9Z)/18:1(9Z)) + Pyrophosphate; enzyme: Phosphatidate cytidylyltransferase 2 (CDS2); EC 2.7.7.41
6. CDP-DG(18:1(9Z)/18:1(9Z)) + Glycerol 3-phosphate => Cytidine monophosphate + PGP(18:1(9Z)/18:1(9Z)); enzyme: CDP-diacylglycerol--glycerol-3-phosphate 3-phosphatidyltransferase, mitochondrial (PGS1); EC 2.7.8.5
7. Water + PGP(18:1(9Z)/18:1(9Z)) => PG(18:1(9Z)/18:1(9Z)) + Phosphate; enzyme: Protein tyrosine phosphatase, mitochondrial 1 (PTPMT1)
8. CDP-DG(18:2(9Z,12Z)/18:1(9Z)) + PG(18:1(9Z)/18:1(9Z)) => Cytidine monophosphate + CL(18:1(9Z)/18:1(9Z)/18:2(9Z,12Z)/18:1(9Z)); enzyme: CRLS1 protein (CRLS1)

## Linked pathways
Glycolysis via Dihydroxyacetone phosphate

## Proteins
Glycerol-3-phosphate dehydrogenase [NAD(+)], cytoplasmic (GPD1, Q5EA88); Phosphatidate cytidylyltransferase 2 (CDS2, A0JNC1); Dihydroxyacetone phosphate acyltransferase (GNPAT, A4IF87); CDP-diacylglycerol--glycerol-3-phosphate 3-phosphatidyltransferase, mitochondrial (PGS1, Q2KJ28); CRLS1 protein (CRLS1, A5PJS7); Protein tyrosine phosphatase, mitochondrial 1 (PTPMT1, Q2NKZ7); 1-acyl-sn-glycerol-3-phosphate acyltransferase delta (AGPAT4, Q5E9R2)

## Metabolites
CDP-DG(18:1(9Z)/18:1(9Z)); CDP-DG(18:2(9Z,12Z)/18:1(9Z)); CL(18:1(9Z)/18:1(9Z)/18:2(9Z,12Z)/18:1(9Z)); Coenzyme A; Cytidine monophosphate; Cytidine triphosphate; Dihydroxyacetone phosphate; Glycerol 3-phosphate; Hydrogen Ion; LPA(18:1(9Z)/0:0); NAD; NADH; Oleoyl-CoA; PA(18:1(9Z)/18:1(9Z)); PG(18:1(9Z)/18:1(9Z)); PGP(18:1(9Z)/18:1(9Z)); Phosphate; Pyrophosphate; Water